Pantothenate and CoA biosynthesis in Thermococcus gammatolerans (strain DSM 15229 / JCM 11827 / EJ3)
Subsystem of Path2Models BMID000000141795, a genome-scale metabolic model of Thermococcus gammatolerans (strain DSM 15229 / JCM 11827 / EJ3). It holds 10 reactions and 13 genes.
The model assigns no subsystems; reactions are grouped by the KEGG pathway of their KEGG reaction, so a group may be only a fragment of its pathway. Arrows are two-way because the pipeline did not curate directions.

1. ATP:dephospho-CoA 3'-phosphotransferase, EC 2.7.1.24
   H(+) + CoA + ADP <=> ATP + 3'-dephospho-CoA(2-)  (intracellular)
   Genes: TGAM_RS10620 [TGAM_2091] or MetaCyc_GHFT_277_MONOMER

2. ATP:pantetheine-4'-phosphate adenylyltransferase, EC 2.7.7.3
   H(+) + ATP + D-pantetheine 4'-phosphate <=> diphosphate(3-) + 3'-dephospho-CoA(2-)  (intracellular)
   Genes: coaD [TGAM_0273] or MetaCyc_GHFT_277_MONOMER

3. Dephospho-CoA nucleotidohydrolase, EC 3.6.1.9
   H2O + 3'-dephospho-CoA(2-) <=> 2 H(+) + AMP + D-pantetheine 4'-phosphate  (intracellular)
   Genes: coaD [TGAM_0273]

4. N-[(R)-4'-Phosphopantothenoyl]-L-cysteine carboxy-lyase, EC 4.1.1.36
   H(+) + N-[(R)-4-phosphonatopantothenoyl]-L-cysteinate <=> CO(2) + D-pantetheine 4'-phosphate  (intracellular)
   Genes: coaBC [TGAM_1669] or MetaCyc_GHFT_1700_MONOMER

5. (R)-4'-Phosphopantothenate:L-cysteine ligase, EC 6.3.2.5
   H(+) + diphosphate(3-) + AMP + N-[(R)-4-phosphonatopantothenoyl]-L-cysteinate <=> ATP + (R)-4'-phosphopantothenate + L-cysteine zwitterion  (intracellular)
   Genes: coaBC [TGAM_1669]

6. (R)-4'-Phosphopantothenate:L-cysteine ligase, EC 6.3.2.5
   (R)-4'-phosphopantothenate + L-cysteine zwitterion + CTP(3-) <=> H(+) + diphosphate(3-) + CMP + N-[(R)-4-phosphonatopantothenoyl]-L-cysteinate  (intracellular)
   Genes: coaBC [TGAM_1669] or MetaCyc_GHFT_1700_MONOMER

7. (R)-4-phosphopantoate:beta-alanine ligase (AMP-forming), EC 6.3.2.36
   H(+) + diphosphate(3-) + AMP + (R)-4'-phosphopantothenate <=> beta-alanine zwitterion + (R)-4-phosphonatopantoate + ATP  (intracellular)
   Genes: TGAM_RS02050 [TGAM_0403] or MetaCyc_GHFT_412_MONOMER

8. ATP:(R)-pantoate 4-phosphotransferase, EC 2.7.1.169
   H(+) + (R)-4-phosphonatopantoate + ADP <=> ATP + (R)-pantoate  (intracellular)
   Genes: TGAM_RS08675 [TGAM_1716] or MetaCyc_GHFT_1747_MONOMER

9. (R)-Pantoate:NADP+ 2-oxidoreductase, EC 1.1.1.169
   H(+) + NADPH + 2-dehydropantoate <=> NADP(+) + (R)-pantoate  (intracellular)
   Genes: TGAM_RS01630 [TGAM_0322] or MetaCyc_GHFT_327_MONOMER

10. 5,10-Methylenetetrahydrofolate:3-methyl-2-oxobutanoate hydroxymethyltransferase, EC 2.1.2.11
   (6R)-5,10-methylenetetrahydrofolate + H2O + 3-methyl-2-oxobutanoate <=> (6S)-5,6,7,8-tetrahydrofolate + 2-dehydropantoate  (intracellular)
   Genes: panB [TGAM_1500] or MetaCyc_GHFT_1528_MONOMER